AGORA2 Salmonella enterica subsp enterica serovar Enteritidis str 2010K 0669: Fatty acid synthesis
Organism: Salmonella enterica subsp enterica serovar Enteritidis str 2010K 0669
127 reactions and 8 genes.

reaction | equation | compartment | EC | gene rule | PMID
EAR10M11x: 10-methyl-trans-undec-2-enoyl-ACPNAD+ oxidoreductase (A-specific) | 10-methyl-trans-undec-2-enoyl-ACP + proton + Nicotinamide adenine dinucleotide - reduced -> 10-methyl-undecanoyl-ACP + Nicotinamide adenine dinucleotide | cytosol | 1.3.1.9 | YQY_RS0100305 | -
3OAS10M11: 10-methyl-undecanoyl-ACPmalonyl-[acyl-carrier-protein] C-acyltransferase (decarboxylating) | 10-methyl-undecanoyl-ACP + proton + Malonyl-[acyl-carrier protein] -> 12-methyl-3-oxo-tridecanoyl-ACP + acyl carrier protein + Carbon dioxide | cytosol | 2.3.1.41 | YQY_RS0106105 and YQY_RS0106125 | -
3OAR12M13: 12-methyl-3-oxo-tridecanoyl-ACPNADP+ oxidoreductase | 12-methyl-3-oxo-tridecanoyl-ACP + proton + Nicotinamide adenine dinucleotide phosphate - reduced <-> 12-methyl-3-hydroxy-tridecanoyl-ACP + Nicotinamide adenine dinucleotide phosphate | cytosol | 1.1.1.100 | YQY_RS0106115 | -
FAS140ACPrev: Fatty-acyl-ACP synthase (n-C14:0ACP), reversed | acyl carrier protein + Carbon dioxide + Water + Myristoyl-ACP (n-C14:0ACP) + 2 Nicotinamide adenine dinucleotide phosphate -> Dodecanoyl-ACP (n-C12:0ACP) + 3 proton + Malonyl-[acyl-carrier protein] + 2 Nicotinamide adenine dinucleotide phosphate - reduced | cytosol | - | - | -
3OAS140: 3-oxoacyl-[acyl-carrier-protein] synthase (n-C14:0) | Dodecanoyl-ACP (n-C12:0ACP) + proton + Malonyl-[acyl-carrier protein] -> 3-Oxotetradecanoyl-[acyl-carrier protein] + acyl carrier protein + Carbon dioxide | cytosol | 2.3.1.41 | (YQY_RS0106125 and YQY_RS0106105) or YQY_RS0112665 | -
3OAR140: 3-oxoacyl-[acyl-carrier-protein] reductase (n-C14:0) | 3-Oxotetradecanoyl-[acyl-carrier protein] + proton + Nicotinamide adenine dinucleotide phosphate - reduced <-> (R)-3-Hydroxytetradecanoyl-[acyl-carrier protein] + Nicotinamide adenine dinucleotide phosphate | cytosol | 1.1.1.100 | YQY_RS0106115 | -
3HAD140: 3-hydroxyacyl-[acyl-carrier-protein] dehydratase (n-C14:0) | (R)-3-Hydroxytetradecanoyl-[acyl-carrier protein] -> Water + trans-Tetradec-2-enoyl-[acyl-carrier protein] | cytosol | 4.2.1.59 | - | -
EAR140x: enoyl-[acyl-carrier-protein] reductase (NADH) (n-C14:0) | proton + Nicotinamide adenine dinucleotide - reduced + trans-Tetradec-2-enoyl-[acyl-carrier protein] -> Myristoyl-ACP (n-C14:0ACP) + Nicotinamide adenine dinucleotide | cytosol | 1.3.1.9 | YQY_RS0100305 | -
3OAS160: 3-oxoacyl-[acyl-carrier-protein] synthase (n-C16:0) | proton + Malonyl-[acyl-carrier protein] + Myristoyl-ACP (n-C14:0ACP) -> 3-Oxohexadecanoyl-[acyl-carrier protein] + acyl carrier protein + Carbon dioxide | cytosol | 2.3.1.41 | (YQY_RS0106125 and YQY_RS0106105) or YQY_RS0112665 | -
3OAR160: 3-oxoacyl-[acyl-carrier-protein] reductase (n-C16:0) | 3-Oxohexadecanoyl-[acyl-carrier protein] + proton + Nicotinamide adenine dinucleotide phosphate - reduced <-> R-3-hydroxypalmitoyl-[acyl-carrier protein] + Nicotinamide adenine dinucleotide phosphate | cytosol | 1.1.1.100 | YQY_RS0106115 | -
3HAD160: 3-hydroxyacyl-[acyl-carrier-protein] dehydratase (n-C16:0) | R-3-hydroxypalmitoyl-[acyl-carrier protein] -> Water + trans-Hexadec-2-enoyl-[acyl-carrier protein] | cytosol | 4.2.1.59 | - | -
EAR160x: enoyl-[acyl-carrier-protein] reductase (NADH) (n-C16:0) | proton + Nicotinamide adenine dinucleotide - reduced + trans-Hexadec-2-enoyl-[acyl-carrier protein] -> Nicotinamide adenine dinucleotide + Palmitoyl-ACP (n-C16:0ACP) | cytosol | 1.3.1.9 | YQY_RS0100305 | -
3OAS180: 3-oxoacyl-[acyl-carrier-protein] synthase (n-C18:0) | proton + Malonyl-[acyl-carrier protein] + Palmitoyl-ACP (n-C16:0ACP) -> 3-Oxooctadecanoyl-[acyl-carrier protein] + acyl carrier protein + Carbon dioxide | cytosol | 2.3.1.41 | YQY_RS0106105 and YQY_RS0106125 | -
3OAR180: 3-oxoacyl-[acyl-carrier-protein] reductase (n-C18:0) | 3-Oxooctadecanoyl-[acyl-carrier protein] + proton + Nicotinamide adenine dinucleotide phosphate - reduced <-> (R)-3-Hydroxyoctadecanoyl-[acyl-carrier protein] + Nicotinamide adenine dinucleotide phosphate | cytosol | 1.1.1.100 | YQY_RS0106115 | -
3HAD180: 3-hydroxyacyl-[acyl-carrier-protein] dehydratase (n-C18:0) | (R)-3-Hydroxyoctadecanoyl-[acyl-carrier protein] -> Water + trans-octadec-2-enoyl-[acyl-carrier protein] | cytosol | 4.2.1.59 | - | -
EAR180x: enoyl-[acyl-carrier-protein] reductase (NADH) (n-C18:0) | proton + Nicotinamide adenine dinucleotide - reduced + trans-octadec-2-enoyl-[acyl-carrier protein] -> Nicotinamide adenine dinucleotide + Octadecanoyl-ACP (n-C18:0ACP) | cytosol | 1.3.1.9 | YQY_RS0100305 | -
3OAS100: 3-oxoacyl-[acyl-carrier-protein] synthase (n-C10:0) | proton + Malonyl-[acyl-carrier protein] + Octanoyl-ACP (n-C8:0ACP) -> 3-Oxodecanoyl-[acyl-carrier protein] + acyl carrier protein + Carbon dioxide | cytosol | 2.3.1.41 | (YQY_RS0106105 and YQY_RS0106125) or YQY_RS0112665 | -
3OAR100: 3-oxoacyl-[acyl-carrier-protein] reductase (n-C10:0) | 3-Oxodecanoyl-[acyl-carrier protein] + proton + Nicotinamide adenine dinucleotide phosphate - reduced <-> (R)-3-Hydroxydecanoyl-[acyl-carrier protein] + Nicotinamide adenine dinucleotide phosphate | cytosol | 1.1.1.100 | YQY_RS0106115 | -
3HAD100: 3-hydroxyacyl-[acyl-carrier-protein] dehydratase (n-C10:0) | (R)-3-Hydroxydecanoyl-[acyl-carrier protein] -> Water + trans-Dec-2-enoyl-[acyl-carrier protein] | cytosol | 4.2.1.59 | - | -
EAR100x: enoyl-[acyl-carrier-protein] reductase (NADH) (n-C10:0) | proton + Nicotinamide adenine dinucleotide - reduced + trans-Dec-2-enoyl-[acyl-carrier protein] -> Decanoyl-ACP (n-C10:0ACP) + Nicotinamide adenine dinucleotide | cytosol | 1.3.1.9 | YQY_RS0100305 | -
3OAS120: 3-oxoacyl-[acyl-carrier-protein] synthase (n-C12:0) | Decanoyl-ACP (n-C10:0ACP) + proton + Malonyl-[acyl-carrier protein] -> 3-Oxododecanoyl-[acyl-carrier protein] + acyl carrier protein + Carbon dioxide | cytosol | 2.3.1.41 | (YQY_RS0106105 and YQY_RS0106125) or YQY_RS0112665 | -
3OAR120: 3-oxoacyl-[acyl-carrier-protein] reductase (n-C12:0) | 3-Oxododecanoyl-[acyl-carrier protein] + proton + Nicotinamide adenine dinucleotide phosphate - reduced <-> (R)-3-Hydroxydodecanoyl-[acyl-carrier protein] + Nicotinamide adenine dinucleotide phosphate | cytosol | 1.1.1.100 | YQY_RS0106115 | -
3HAD120: 3-hydroxyacyl-[acyl-carrier-protein] dehydratase (n-C12:0) | (R)-3-Hydroxydodecanoyl-[acyl-carrier protein] -> Water + trans-Dodec-2-enoyl-[acyl-carrier protein] | cytosol | 4.2.1.59 | - | -
EAR120x: enoyl-[acyl-carrier-protein] reductase (NADH) (n-C12:0) | proton + Nicotinamide adenine dinucleotide - reduced + trans-Dodec-2-enoyl-[acyl-carrier protein] -> Dodecanoyl-ACP (n-C12:0ACP) + Nicotinamide adenine dinucleotide | cytosol | 1.3.1.9 | YQY_RS0100305 | -
3OAS10M12: 10-methyl-dodecanoyl-ACPmalonyl-[acyl-carrier-protein] C-acyltransferase (decarboxylating) | 10-methyl-dodecanoyl-ACP + proton + Malonyl-[acyl-carrier protein] -> 12-methyl-3-oxo-tetra-decanoyl-ACP + acyl carrier protein + Carbon dioxide | cytosol | 2.3.1.41 | YQY_RS0106125 and YQY_RS0106105 | -
3OAR12M14: 12-methyl-3-oxo-tetra-decanoyl-ACPNADP+ oxidoreductase | 12-methyl-3-oxo-tetra-decanoyl-ACP + proton + Nicotinamide adenine dinucleotide phosphate - reduced <-> 12-methyl-3-hydroxy-tetra-decanoyl-ACP + Nicotinamide adenine dinucleotide phosphate | cytosol | 1.1.1.100 | YQY_RS0106115 | -
3HAD12M14: 12-methyl-3-hydroxy-tetra-decanoyl-ACP hydro-lyase | 12-methyl-3-hydroxy-tetra-decanoyl-ACP -> 12-methyl-trans-tetra-dec-2-enoyl-ACP + Water | cytosol | 4.2.1.59 | - | -
EAR12M14x: 12-methyl-trans-tetra-dec-2-enoyl-ACPNAD+ oxidoreductase (A-specific) | 12-methyl-trans-tetra-dec-2-enoyl-ACP + proton + Nicotinamide adenine dinucleotide - reduced -> 12-methyl-tetra-decanoyl-ACP + Nicotinamide adenine dinucleotide | cytosol | 1.3.1.9 | YQY_RS0100305 | -
3OAS12M14: 12-methyl-tetra-decanoyl-ACPmalonyl-[acyl-carrier-protein] C-acyltransferase (decarboxylating) | 12-methyl-tetra-decanoyl-ACP + proton + Malonyl-[acyl-carrier protein] -> 14-methyl-3-oxo-hexa-decanoyl-ACP + acyl carrier protein + Carbon dioxide | cytosol | 2.3.1.41 | YQY_RS0106105 and YQY_RS0106125 | -
3OAR14M16: 14-methyl-3-oxo-hexa-decanoyl-ACPNADP+ oxidoreductase | 14-methyl-3-oxo-hexa-decanoyl-ACP + proton + Nicotinamide adenine dinucleotide phosphate - reduced <-> 14-methyl-3-hydroxy-hexa-decanoyl-ACP + Nicotinamide adenine dinucleotide phosphate | cytosol | 1.1.1.100 | YQY_RS0106115 | -
3HAD14M16: 14-methyl-3-hydroxy-hexa-decanoyl-ACP hydro-lyase | 14-methyl-3-hydroxy-hexa-decanoyl-ACP -> 14-methyl-trans-hexa-dec-2-enoyl-ACP + Water | cytosol | 4.2.1.59 | - | -
EAR14M16x: 14-methyl-trans-hexa-dec-2-enoyl-ACPNAD+ oxidoreductase (A-specific) | 14-methyl-trans-hexa-dec-2-enoyl-ACP + proton + Nicotinamide adenine dinucleotide - reduced -> 14-methyl-hexa-decanoyl-ACP + Nicotinamide adenine dinucleotide | cytosol | 1.3.1.9 | YQY_RS0100305 | -
3OAS11M12: 11-methyl-dodecanoyl-ACPmalonyl-[acyl-carrier-protein] C-acyltransferase (decarboxylating) | 11-methyl-dodecanoyl-ACP + proton + Malonyl-[acyl-carrier protein] -> 13-methyl-3-oxo-tetra-decanoyl-ACP + acyl carrier protein + Carbon dioxide | cytosol | 2.3.1.41 | YQY_RS0106105 and YQY_RS0106125 | -
3OAR13M14: 13-methyl-3-oxo-tetra-decanoyl-ACPNADP+ oxidoreductase | 13-methyl-3-oxo-tetra-decanoyl-ACP + proton + Nicotinamide adenine dinucleotide phosphate - reduced <-> 13-methyl-3-hydroxy-tetra-decanoyl-ACP + Nicotinamide adenine dinucleotide phosphate | cytosol | 1.1.1.100 | YQY_RS0106115 | -
3HAD13M14: 13-methyl-3-hydroxy-tetra-decanoyl-ACP hydro-lyase | 13-methyl-3-hydroxy-tetra-decanoyl-ACP -> 13-methyl-trans-tetra-dec-2-enoyl-ACP + Water | cytosol | 4.2.1.59 | - | -
EAR13M14x: 13-methyl-trans-tetra-dec-2-enoyl-ACPNAD+ oxidoreductase (A-specific) | 13-methyl-trans-tetra-dec-2-enoyl-ACP + proton + Nicotinamide adenine dinucleotide - reduced -> 13-methyl-tetra-decanoyl-ACP + Nicotinamide adenine dinucleotide | cytosol | 1.3.1.9 | YQY_RS0100305 | -
3OAS13M14: 13-methyl-tetra-decanoyl-ACPmalonyl-[acyl-carrier-protein] C-acyltransferase (decarboxylating) | 13-methyl-tetra-decanoyl-ACP + proton + Malonyl-[acyl-carrier protein] -> 15-methyl-3-oxo-hexa-decanoyl-ACP + acyl carrier protein + Carbon dioxide | cytosol | 2.3.1.41 | YQY_RS0106105 and YQY_RS0106125 | -
3OAR15M16: 15-methyl-3-oxo-hexa-decanoyl-ACPNADP+ oxidoreductase | 15-methyl-3-oxo-hexa-decanoyl-ACP + proton + Nicotinamide adenine dinucleotide phosphate - reduced <-> 15-methyl-3-hydroxy-hexa-decanoyl-ACP + Nicotinamide adenine dinucleotide phosphate | cytosol | 1.1.1.100 | YQY_RS0106115 | -
3HAD15M16: 15-methyl-3-hydroxy-hexa-decanoyl-ACP hydro-lyase | 15-methyl-3-hydroxy-hexa-decanoyl-ACP -> 15-methyl-trans-hexa-dec-2-enoyl-ACP + Water | cytosol | 4.2.1.59 | - | -
EAR15M16x: 15-methyl-trans-hexa-dec-2-enoyl-ACPNAD+ oxidoreductase (A-specific) | 15-methyl-trans-hexa-dec-2-enoyl-ACP + proton + Nicotinamide adenine dinucleotide - reduced -> 15-methyl-hexa-decanoyl-ACP + Nicotinamide adenine dinucleotide | cytosol | 1.3.1.9 | YQY_RS0100305 | -
3OAS12M13: 12-methyl-tridecanoyl-ACPmalonyl-[acyl-carrier-protein] C-acyltransferase (decarboxylating) | 12-methyl-tridecanoyl-ACP + proton + Malonyl-[acyl-carrier protein] -> 14-methyl-3-oxo-pentadecanoyl-ACP + acyl carrier protein + Carbon dioxide | cytosol | 2.3.1.41 | YQY_RS0106125 and YQY_RS0106105 | -
3OAR14M15: 14-methyl-3-oxo-pentadecanoyl-ACPNADP+ oxidoreductase | 14-methyl-3-oxo-pentadecanoyl-ACP + proton + Nicotinamide adenine dinucleotide phosphate - reduced <-> 14-methyl-3-hydroxy-pentadecanoyl-ACP + Nicotinamide adenine dinucleotide phosphate | cytosol | 1.1.1.100 | YQY_RS0106115 | -
3OAS2M3: 2-methylpropionyl-ACPmalonyl-[acyl-carrier-protein] C-acyltransferase (decarboxylating) | 2-methylpropionyl-ACP,isobutyryl-ACP + proton + Malonyl-[acyl-carrier protein] -> 4-methyl-3-oxo-pentanoyl-ACP + acyl carrier protein + Carbon dioxide | cytosol | 2.3.1.41 | YQY_RS0106125 and YQY_RS0106105 | -
3OAR4M5: 4-methyl-3-oxo-pentanoyl-ACPNADP+ oxidoreductase | 4-methyl-3-oxo-pentanoyl-ACP + proton + Nicotinamide adenine dinucleotide phosphate - reduced <-> 4-methyl-3-hydroxy-pentanoyl-ACP + Nicotinamide adenine dinucleotide phosphate | cytosol | 1.1.1.100 | YQY_RS0106115 | -
3OAS3M4: 3-methylbutanoyl-ACPmalonyl-[acyl-carrier-protein] C-acyltransferase (decarboxylating) | 3-methylbutanoyl-ACP,isovaleryl-ACP + proton + Malonyl-[acyl-carrier protein] -> 5-methyl-3-oxo-hexanoyl-ACP + acyl carrier protein + Carbon dioxide | cytosol | 2.3.1.41 | YQY_RS0106105 and YQY_RS0106125 | -
3OAR5M6: 5-methyl-3-oxo-hexanoyl-ACPNADP+ oxidoreductase | 5-methyl-3-oxo-hexanoyl-ACP + proton + Nicotinamide adenine dinucleotide phosphate - reduced <-> 5-methyl-3-hydroxy-hexanoyl-ACP + Nicotinamide adenine dinucleotide phosphate | cytosol | 1.1.1.100 | YQY_RS0106115 | -
3HAD5M6: 5-methyl-3-hydroxy-hexanoyl-ACP hydro-lyase | 5-methyl-3-hydroxy-hexanoyl-ACP -> 5-methyl-trans-hex-2-enoyl-ACP + Water | cytosol | 4.2.1.59 | - | -
EAR5M6x: 5-methyl-trans-hex-2-enoyl-ACPNAD+ oxidoreductase (A-specific) | 5-methyl-trans-hex-2-enoyl-ACP + proton + Nicotinamide adenine dinucleotide - reduced -> 5-methyl-hexanoyl-ACP + Nicotinamide adenine dinucleotide | cytosol | 1.3.1.9 | YQY_RS0100305 | -
3OAS5M6: 5-methyl-hexanoyl-ACPmalonyl-[acyl-carrier-protein] C-acyltransferase (decarboxylating) | 5-methyl-hexanoyl-ACP + proton + Malonyl-[acyl-carrier protein] -> 7-methyl-3-oxo-octanoyl-ACP + acyl carrier protein + Carbon dioxide | cytosol | 2.3.1.41 | YQY_RS0106125 and YQY_RS0106105 | -
3OAR7M8: 7-methyl-3-oxo-octanoyl-ACPNADP+ oxidoreductase | 7-methyl-3-oxo-octanoyl-ACP + proton + Nicotinamide adenine dinucleotide phosphate - reduced <-> 7-methyl-3-hydroxy-octanoyl-ACP + Nicotinamide adenine dinucleotide phosphate | cytosol | 1.1.1.100 | YQY_RS0106115 | -
3HAD7M8: 7-methyl-3-hydroxy-octanoyl-ACP hydro-lyase | 7-methyl-3-hydroxy-octanoyl-ACP -> 7-methyl-trans-oct-2-enoyl-ACP + Water | cytosol | 4.2.1.59 | - | -
EAR7M8x: 7-methyl-trans-oct-2-enoyl-ACPNAD+ oxidoreductase (A-specific) | 7-methyl-trans-oct-2-enoyl-ACP + proton + Nicotinamide adenine dinucleotide - reduced -> 7-methyl-octanoyl-ACP + Nicotinamide adenine dinucleotide | cytosol | 1.3.1.9 | YQY_RS0100305 | -
3OAS7M8: 7-methyl-octanoyl-ACPmalonyl-[acyl-carrier-protein] C-acyltransferase (decarboxylating) | 7-methyl-octanoyl-ACP + proton + Malonyl-[acyl-carrier protein] -> 9-methyl-3-oxo-decanoyl-ACP + acyl carrier protein + Carbon dioxide | cytosol | 2.3.1.41 | YQY_RS0106105 and YQY_RS0106125 | -
3OAR9M10: 9-methyl-3-oxo-decanoyl-ACPNADP+ oxidoreductase | 9-methyl-3-oxo-decanoyl-ACP + proton + Nicotinamide adenine dinucleotide phosphate - reduced <-> 9-methyl-3-hydroxy-decanoyl-ACP + Nicotinamide adenine dinucleotide phosphate | cytosol | 1.1.1.100 | YQY_RS0106115 | -
3HAD9M10: 9-methyl-3-hydroxy-decanoyl-ACP hydro-lyase | 9-methyl-3-hydroxy-decanoyl-ACP -> 9-methyl-trans-dec-2-enoyl-ACP + Water | cytosol | 4.2.1.59 | - | -
EAR9M10x: 9-methyl-trans-dec-2-enoyl-ACPNAD+ oxidoreductase (A-specific) | 9-methyl-trans-dec-2-enoyl-ACP + proton + Nicotinamide adenine dinucleotide - reduced -> 9-methyl-decanoyl-ACP + Nicotinamide adenine dinucleotide | cytosol | 1.3.1.9 | YQY_RS0100305 | -
3OAS9M10: 9-methyl-decanoyl-ACPmalonyl-[acyl-carrier-protein] C-acyltransferase (decarboxylating) | 9-methyl-decanoyl-ACP + proton + Malonyl-[acyl-carrier protein] -> 11-methyl-3-oxo-dodecanoyl-ACP + acyl carrier protein + Carbon dioxide | cytosol | 2.3.1.41 | YQY_RS0106105 and YQY_RS0106125 | -
3OAR11M12: 11-methyl-3-oxo-dodecanoyl-ACPNADP+ oxidoreductase | 11-methyl-3-oxo-dodecanoyl-ACP + proton + Nicotinamide adenine dinucleotide phosphate - reduced <-> 11-methyl-3-hydroxy-dodecanoyl-ACP + Nicotinamide adenine dinucleotide phosphate | cytosol | 1.1.1.100 | YQY_RS0106115 | -
3HAD11M12: 11-methyl-3-hydroxy-dodecanoyl-ACP hydro-lyase | 11-methyl-3-hydroxy-dodecanoyl-ACP -> 11-methyl-trans-dodec-2-enoyl-ACP + Water | cytosol | 4.2.1.59 | - | -
EAR11M12x: 11-methyl-trans-dodec-2-enoyl-ACPNAD+ oxidoreductase (A-specific) | 11-methyl-trans-dodec-2-enoyl-ACP + proton + Nicotinamide adenine dinucleotide - reduced -> 11-methyl-dodecanoyl-ACP + Nicotinamide adenine dinucleotide | cytosol | 1.3.1.9 | YQY_RS0100305 | -
3OAS4M3O6: 4-methyl-3-oxo-hexanoyl-ACPmalonyl-[acyl-carrier-protein] C-acyltransferase (decarboxylating) | 2-methylbutanoyl-ACP,2-methylbutyryl-ACP + proton + Malonyl-[acyl-carrier protein] -> 4-methyl-3-oxo-hexanoyl-ACP + acyl carrier protein + Carbon dioxide | cytosol | 2.3.1.41 | YQY_RS0106125 and YQY_RS0106105 | -
3OAR4M6: 4-methyl-3-oxo-hexanoyl-ACPNADP+ oxidoreductase | 4-methyl-3-oxo-hexanoyl-ACP + proton + Nicotinamide adenine dinucleotide phosphate - reduced <-> 4-methyl-3-hydroxy-hexanoyl-ACP + Nicotinamide adenine dinucleotide phosphate | cytosol | 1.1.1.100 | YQY_RS0106115 | -
3HAD4M6: 4-methyl-3-hydroxy-hexanoyl-ACP hydro-lyase | 4-methyl-3-hydroxy-hexanoyl-ACP -> 4-methyl-trans-hex-2-enoyl-ACP + Water | cytosol | 4.2.1.59 | - | -
EAR4M6x: 4-methyl-trans-hex-2-enoyl-ACPNAD+ oxidoreductase (A-specific) | 4-methyl-trans-hex-2-enoyl-ACP + proton + Nicotinamide adenine dinucleotide - reduced -> 4-methyl-hexanoyl-ACP + Nicotinamide adenine dinucleotide | cytosol | 1.3.1.9 | YQY_RS0100305 | -
3OAS4M6: 4-methyl-hexanoyl-ACPmalonyl-[acyl-carrier-protein] C-acyltransferase (decarboxylating) | 4-methyl-hexanoyl-ACP + proton + Malonyl-[acyl-carrier protein] -> 6-methyl-3-oxo-octanoyl-ACP + acyl carrier protein + Carbon dioxide | cytosol | 2.3.1.41 | YQY_RS0106105 and YQY_RS0106125 | -
3OAR6M8: 6-methyl-3-oxo-octanoyl-ACPNADP+ oxidoreductase | 6-methyl-3-oxo-octanoyl-ACP + proton + Nicotinamide adenine dinucleotide phosphate - reduced <-> 6-methyl-3-hydroxy-octanoyl-ACP + Nicotinamide adenine dinucleotide phosphate | cytosol | 1.1.1.100 | YQY_RS0106115 | -
3HAD6M8: 6-methyl-3-hydroxy-octanoyl-ACP hydro-lyase | 6-methyl-3-hydroxy-octanoyl-ACP -> 6-methyl-trans-oct-2-enoyl-ACP + Water | cytosol | 4.2.1.59 | - | -
EAR6M8x: 6-methyl-trans-oct-2-enoyl-ACPNAD+ oxidoreductase (A-specific) | 6-methyl-trans-oct-2-enoyl-ACP + proton + Nicotinamide adenine dinucleotide - reduced -> 6-methyl-octanoyl-ACP + Nicotinamide adenine dinucleotide | cytosol | 1.3.1.9 | YQY_RS0100305 | -
3OAS6M8: 6-methyl-octanoyl-ACPmalonyl-[acyl-carrier-protein] C-acyltransferase (decarboxylating) | 6-methyl-octanoyl-ACP + proton + Malonyl-[acyl-carrier protein] -> 8-methyl-3-oxo-decanoyl-ACP + acyl carrier protein + Carbon dioxide | cytosol | 2.3.1.41 | YQY_RS0106125 and YQY_RS0106105 | -
3OAR8M10: 8-methyl-3-oxo-decanoyl-ACPNADP+ oxidoreductase | 8-methyl-3-oxo-decanoyl-ACP + proton + Nicotinamide adenine dinucleotide phosphate - reduced <-> 8-methyl-3-hydroxy-decanoyl-ACP + Nicotinamide adenine dinucleotide phosphate | cytosol | 1.1.1.100 | YQY_RS0106115 | -
3HAD8M10: 8-methyl-3-hydroxy-decanoyl-ACP hydro-lyase | 8-methyl-3-hydroxy-decanoyl-ACP -> 8-methyl-trans-dec-2-enoyl-ACP + Water | cytosol | 4.2.1.59 | - | -
EAR8M10x: 8-methyl-trans-dec-2-enoyl-ACPNAD+ oxidoreductase (A-specific) | 8-methyl-trans-dec-2-enoyl-ACP + proton + Nicotinamide adenine dinucleotide - reduced -> 8-methyl-decanoyl-ACP + Nicotinamide adenine dinucleotide | cytosol | 1.3.1.9 | YQY_RS0100305 | -
3OAS8M10: 8-methyl-decanoyl-ACPmalonyl-[acyl-carrier-protein] C-acyltransferase (decarboxylating) | 8-methyl-decanoyl-ACP + proton + Malonyl-[acyl-carrier protein] -> 10-methyl-3-oxo-dodecanoyl-ACP + acyl carrier protein + Carbon dioxide | cytosol | 2.3.1.41 | YQY_RS0106125 and YQY_RS0106105 | -
3OAR10M12: 10-methyl-3-oxo-dodecanoyl-ACPNADP+ oxidoreductase | 10-methyl-3-oxo-dodecanoyl-ACP + proton + Nicotinamide adenine dinucleotide phosphate - reduced <-> 10-methyl-3-hydroxy-dodecanoyl-ACP + Nicotinamide adenine dinucleotide phosphate | cytosol | 1.1.1.100 | YQY_RS0106115 | -
3HAD10M12: 10-methyl-3-hydroxy-dodecanoyl-ACP hydro-lyase | 10-methyl-3-hydroxy-dodecanoyl-ACP -> 10-methyl-trans-dodec-2-enoyl-ACP + Water | cytosol | 4.2.1.59 | - | -
EAR10M12x: 10-methyl-trans-dodec-2-enoyl-ACPNAD+ oxidoreductase (A-specific) | 10-methyl-trans-dodec-2-enoyl-ACP + proton + Nicotinamide adenine dinucleotide - reduced -> 10-methyl-dodecanoyl-ACP + Nicotinamide adenine dinucleotide | cytosol | 1.3.1.9 | YQY_RS0100305 | -
3OAS4M5: 4-methyl-pentanoyl-ACPmalonyl-[acyl-carrier-protein] C-acyltransferase (decarboxylating) | 4-methyl-pentanoyl-ACP + proton + Malonyl-[acyl-carrier protein] -> 6-methyl-3-oxo-heptanoyl-ACP + acyl carrier protein + Carbon dioxide | cytosol | 2.3.1.41 | YQY_RS0106125 and YQY_RS0106105 | -
3OAR6M7: 6-methyl-3-oxo-heptanoyl-ACPNADP+ oxidoreductase | 6-methyl-3-oxo-heptanoyl-ACP + proton + Nicotinamide adenine dinucleotide phosphate - reduced <-> 6-methyl-3-hydroxy-heptanoyl-ACP + Nicotinamide adenine dinucleotide phosphate | cytosol | 1.1.1.100 | YQY_RS0106115 | -
3OAS60: 3-oxoacyl-[acyl-carrier-protein] synthase (n-C6:0) | Butyryl-ACP (n-C4:0ACP) + proton + Malonyl-[acyl-carrier protein] -> 3-Oxohexanoyl-[acyl-carrier protein] + acyl carrier protein + Carbon dioxide | cytosol | 2.3.1.41 | (YQY_RS0106105 and YQY_RS0106125) or YQY_RS0112665 | -
3OAR60: 3-oxoacyl-[acyl-carrier-protein] reductase (n-C6:0) | 3-Oxohexanoyl-[acyl-carrier protein] + proton + Nicotinamide adenine dinucleotide phosphate - reduced <-> (R)-3-Hydroxyhexanoyl-[acyl-carrier protein] + Nicotinamide adenine dinucleotide phosphate | cytosol | 1.1.1.100 | YQY_RS0106115 | -
3HAD60: 3-hydroxyacyl-[acyl-carrier-protein] dehydratase (n-C6:0) | (R)-3-Hydroxyhexanoyl-[acyl-carrier protein] -> Water + trans-Hex-2-enoyl-[acyl-carrier protein] | cytosol | 4.2.1.59 | - | -
EAR60x: enoyl-[acyl-carrier-protein] reductase (NADH) (n-C6:0) | proton + Nicotinamide adenine dinucleotide - reduced + trans-Hex-2-enoyl-[acyl-carrier protein] -> Hexanoyl-ACP (n-C6:0ACP) + Nicotinamide adenine dinucleotide | cytosol | 1.3.1.9 | YQY_RS0100305 | -
3OAS80: 3-oxoacyl-[acyl-carrier-protein] synthase (n-C8:0) | proton + Hexanoyl-ACP (n-C6:0ACP) + Malonyl-[acyl-carrier protein] -> 3-Oxooctanoyl-[acyl-carrier protein] + acyl carrier protein + Carbon dioxide | cytosol | 2.3.1.41 | (YQY_RS0106125 and YQY_RS0106105) or YQY_RS0112665 | -
3OAR80: 3-oxoacyl-[acyl-carrier-protein] reductase (n-C8:0) | 3-Oxooctanoyl-[acyl-carrier protein] + proton + Nicotinamide adenine dinucleotide phosphate - reduced <-> (R)-3-Hydroxyoctanoyl-[acyl-carrier protein] + Nicotinamide adenine dinucleotide phosphate | cytosol | 1.1.1.100 | YQY_RS0106115 | -
3HAD80: 3-hydroxyacyl-[acyl-carrier-protein] dehydratase (n-C8:0) | (R)-3-Hydroxyoctanoyl-[acyl-carrier protein] -> Water + trans-Oct-2-enoyl-[acyl-carrier protein] | cytosol | 4.2.1.59 | - | -
EAR80x: enoyl-[acyl-carrier-protein] reductase (NADH) (n-C8:0) | proton + Nicotinamide adenine dinucleotide - reduced + trans-Oct-2-enoyl-[acyl-carrier protein] -> Nicotinamide adenine dinucleotide + Octanoyl-ACP (n-C8:0ACP) | cytosol | 1.3.1.9 | YQY_RS0100305 | -
3OAS6M7: 6-methyl-heptanoyl-ACPmalonyl-[acyl-carrier-protein] C-acyltransferase (decarboxylating) | 6-methyl-heptanoyl-ACP + proton + Malonyl-[acyl-carrier protein] -> 8-methyl-3-oxo-nonanoyl-ACP + acyl carrier protein + Carbon dioxide | cytosol | 2.3.1.41 | YQY_RS0106105 and YQY_RS0106125 | -
3OAR8M9: 8-methyl-3-oxo-nonanoyl-ACPNADP+ oxidoreductase | 8-methyl-3-oxo-nonanoyl-ACP + proton + Nicotinamide adenine dinucleotide phosphate - reduced <-> 8-methyl-3-hydroxy-nonanoyl-ACP + Nicotinamide adenine dinucleotide phosphate | cytosol | 1.1.1.100 | YQY_RS0106115 | -
3OAS8M9: 8-methyl-nonanoyl-ACPmalonyl-[acyl-carrier-protein] C-acyltransferase (decarboxylating) | 8-methyl-nonanoyl-ACP + proton + Malonyl-[acyl-carrier protein] -> 10-methyl-3-oxo-undecanoyl-ACP + acyl carrier protein + Carbon dioxide | cytosol | 2.3.1.41 | YQY_RS0106125 and YQY_RS0106105 | -
3OAR10M11: 10-methyl-3-oxo-undecanoyl-ACPNADP+ oxidoreductase | 10-methyl-3-oxo-undecanoyl-ACP + proton + Nicotinamide adenine dinucleotide phosphate - reduced <-> 10-methyl-3-hydroxy-undecanoyl-ACP + Nicotinamide adenine dinucleotide phosphate | cytosol | 1.1.1.100 | YQY_RS0106115 | -
KAS14: beta-ketoacyl-ACP synthase | Acetyl-ACP + proton + Malonyl-[acyl-carrier protein] -> acyl carrier protein + Acetoacetyl-ACP + Carbon dioxide | cytosol | 2.3.1.41 | (YQY_RS0106105 and YQY_RS0106125) or YQY_RS0112665 | -
3OAR40: 3-oxoacyl-[acyl-carrier-protein] reductase (n-C4:0) | Acetoacetyl-ACP + proton + Nicotinamide adenine dinucleotide phosphate - reduced <-> (3R)-3-Hydroxyacyl-[acyl-carrier protein] + Nicotinamide adenine dinucleotide phosphate | cytosol | 1.1.1.100 | YQY_RS0106115 | -
3HAD40: 3-hydroxyacyl-[acyl-carrier-protein] dehydratase (n-C4:0) | (3R)-3-Hydroxyacyl-[acyl-carrier protein] -> But-2-enoyl-[acyl-carrier protein] + Water | cytosol | 4.2.1.59 | - | -
EAR40x: enoyl-[acyl-carrier-protein] reductase (NADH) (n-C4:0) | But-2-enoyl-[acyl-carrier protein] + proton + Nicotinamide adenine dinucleotide - reduced -> Butyryl-ACP (n-C4:0ACP) + Nicotinamide adenine dinucleotide | cytosol | 1.3.1.9 | YQY_RS0100305 | -
EAR12M13x: 12-methyl-trans-tridec-2-enoyl-ACPNAD+ oxidoreductase (A-specific) | 12-methyl-trans-tridec-2-enoyl-ACP + proton + Nicotinamide adenine dinucleotide - reduced -> 12-methyl-tridecanoyl-ACP + Nicotinamide adenine dinucleotide | cytosol | 1.3.1.9 | YQY_RS0100305 | -
EAR14M15x: 14-methyl-trans-pentadec-2-enoyl-ACPNAD+ oxidoreductase (A-specific) | 14-methyl-trans-pentadec-2-enoyl-ACP + proton + Nicotinamide adenine dinucleotide - reduced -> 14-methyl-pentadecanoyl-ACP + Nicotinamide adenine dinucleotide | cytosol | 1.3.1.9 | YQY_RS0100305 | -
EAR4M5x: 4-methyl-trans-pent-2-enoyl-ACPNAD+ oxidoreductase (A-specific) | 4-methyl-trans-pent-2-enoyl-ACP + proton + Nicotinamide adenine dinucleotide - reduced -> 4-methyl-pentanoyl-ACP + Nicotinamide adenine dinucleotide | cytosol | 1.3.1.9 | YQY_RS0100305 | -
EAR6M7x: 6-methyl-trans-hept-2-enoyl-ACPNAD+ oxidoreductase (A-specific) | 6-methyl-trans-hept-2-enoyl-ACP + proton + Nicotinamide adenine dinucleotide - reduced -> 6-methyl-heptanoyl-ACP + Nicotinamide adenine dinucleotide | cytosol | 1.3.1.9 | YQY_RS0100305 | -
EAR8M9x: 8-methyl-trans-non-2-enoyl-ACPNAD+ oxidoreductase (A-specific) | 8-methyl-trans-non-2-enoyl-ACP + proton + Nicotinamide adenine dinucleotide - reduced -> 8-methyl-nonanoyl-ACP + Nicotinamide adenine dinucleotide | cytosol | 1.3.1.9 | YQY_RS0100305 | -
ECOAH12: 3-hydroxyacyl-CoA dehydratase (3-hydroxyisobutyryl-CoA) | 2-Methylprop-2-enoyl-CoA + Water -> (S)-3-Hydroxyisobutyryl-CoA | cytosol | 4.2.1.17 | YQY_RS0121750 or YQY_RS0112715 | -
ECOAH9: 2-Methylprop-2-enoyl-CoA (2-Methylbut-2-enoyl-CoA) | 2-methylcrotonoyl-CoA(4-) + Water <-> (2S,3S)-3-hydroxy-2-methylbutanoyl-CoA(4-) | cytosol | 4.2.1.17 | YQY_RS0121750 or YQY_RS0112715 | -
HACD9: 3-hydroxyacyl-CoA dehydrogenase (2-Methylacetoacetyl-CoA) | (2S,3S)-3-hydroxy-2-methylbutanoyl-CoA(4-) + Nicotinamide adenine dinucleotide <-> 2-methylacetoacetyl-CoA(4-) + proton + Nicotinamide adenine dinucleotide - reduced | cytosol | 1.1.1.35 | unknown gene and (YQY_RS0112715 or YQY_RS0121750) | -
FACOAL140i: Fatty-Acid- Coenzyme A Ligase (Tetradecanoate) | ATP + Coenzyme A + tetradecanoate (n-C14:0) -> AMP + Diphosphate + Tetradecanoyl-CoA (n-C14:0CoA) | cytosol | 6.2.1.3 | YQY_RS0100910 | -
FACOAL160i: C160 Fatty Acid Activation | ATP + Coenzyme A + Hexadecanoate (n-C16:0) -> AMP + Palmitoyl-CoA (n-C16:0CoA) + Diphosphate | cytosol | 6.2.1.3 | YQY_RS0100910 | -
FACOAL161: Fatty-Acid- Coenzyme A Ligase (Hexadecenoate) | ATP + Coenzyme A + Hexadecenoate (n-C16:1) <-> AMP + Hexadecenoyl-CoA (n-C16:1CoA) + Diphosphate | cytosol | - | YQY_RS0100910 | -
FACOAL180i: C180 Fatty Acid Activation | ATP + Coenzyme A + octadecanoate (n-C18:0) -> AMP + Diphosphate + Stearoyl-CoA (n-C18:0CoA) | cytosol | 6.2.1.3 | YQY_RS0100910 | -
FACOAL181i: C181 Fatty Acid Activation | ATP + Coenzyme A + octadecenoate (n-C18:1) -> AMP + Octadecenoyl-CoA (n-C18:1CoA) + Diphosphate | cytosol | 6.2.1.3 | YQY_RS0100910 | -
FACOALAI15: fatty-acid--CoA ligase (ANTEISO15) | ATP + Coenzyme A + Fatty acid (Anteiso-C15:0) <-> fa4coa,Anteiso-C15:0 CoA Anteisopentadecanoyl-CoA + AMP + Diphosphate | cytosol | 6.2.1.3 | YQY_RS0100910 | -
FACOALAI17: fatty-acid--CoA ligase (ANTEISO17) | ATP + Coenzyme A + Fatty acid (Anteiso-C17:0) <-> fa12coa,Anteiso-C17:0 CoA Anteisoheptadecanoyl-CoA + AMP + Diphosphate | cytosol | 6.2.1.3 | YQY_RS0100910 | -
FACOALI14: fatty-acid--CoA ligase (ISO14) | ATP + Coenzyme A + Fatty acid (Iso-C14:0) <-> AMP + fa1coa,Iso-C14:0 CoA Isotetradecanoyl-CoA + Diphosphate | cytosol | 6.2.1.3 | YQY_RS0100910 | -
FACOALI15: fatty-acid--CoA ligase (ISO15) | ATP + Coenzyme A + Fatty acid (Iso-C15:0) <-> AMP + fa3coa,Iso-C15:0 CoA Isopentadecanoyl-CoA + Diphosphate | cytosol | 6.2.1.3 | YQY_RS0100910 | -
FACOALI16: fatty-acid--CoA ligase (ISO16) | ATP + Coenzyme A + Fatty acid (iso-C16:0) <-> AMP + fa6coa,Iso-C16:0 CoA Isohexadecanoyl-CoA + Diphosphate | cytosol | 6.2.1.3 | YQY_RS0100910 | -
FACOALI17: fatty-acid--CoA ligase (ISO17) | ATP + Coenzyme A + Fatty acid (Iso-C17:0) <-> AMP + fa11coa, Iso-C17:0 CoA Isoheptadecanoyl-CoA + Diphosphate | cytosol | 6.2.1.3 | YQY_RS0100910 | -
HACD1: 3-hydroxyacyl-CoA dehydrogenase (acetoacetyl-CoA) | Acetoacetyl-CoA + proton + Nicotinamide adenine dinucleotide - reduced <-> (S)-3-hydroxybutanoyl-CoA(4-) + Nicotinamide adenine dinucleotide | cytosol | 1.1.1.35 | unknown gene and (YQY_RS0112715 or YQY_RS0121750) | -
ECOAH1: 3-hydroxyacyl-CoA dehydratase (3-hydroxybutanoyl-CoA) | (S)-3-hydroxybutanoyl-CoA(4-) <-> crotonoyl-CoA(4-) + Water | cytosol | 4.2.1.17 | YQY_RS0112715 or YQY_RS0121750 | -
HACD2: 3-hydroxyacyl-CoA dehydrogenase (3-oxohexanoyl-CoA) | 3-Oxohexanoyl-CoA + proton + Nicotinamide adenine dinucleotide - reduced <-> (S)-3-Hydroxyhexanoyl-CoA + Nicotinamide adenine dinucleotide | cytosol | 1.1.1.35 | (YQY_RS0121750 or YQY_RS0112715) and unknown gene | -
HACD3: 3-hydroxyacyl-CoA dehydrogenase (3-oxooctanoyl-CoA) | 3-Oxooctanoyl-CoA + proton + Nicotinamide adenine dinucleotide - reduced <-> (S)-3-Hydroxyoctanoyl-CoA + Nicotinamide adenine dinucleotide | cytosol | 1.1.1.35 | (YQY_RS0121750 or YQY_RS0112715) and unknown gene | -
ECOAH3: 3-hydroxyacyl-CoA dehydratase (3-hydroxyoctanoyl-CoA) | (S)-3-Hydroxyoctanoyl-CoA <-> Water + trans-Oct-2-enoyl-CoA | cytosol | 4.2.1.17 | YQY_RS0112715 or YQY_RS0121750 | -
HACD4: 3-hydroxyacyl-CoA dehydrogenase (3-oxodecanoyl-CoA) | 3-Oxodecanoyl-CoA + proton + Nicotinamide adenine dinucleotide - reduced <-> (S)-3-Hydroxydecanoyl-CoA + Nicotinamide adenine dinucleotide | cytosol | 1.1.1.35 | (YQY_RS0112715 or YQY_RS0121750) and unknown gene | -
ECOAH4: 3-hydroxyacyl-CoA dehydratase (3-hydroxydecanoyl-CoA) | (S)-3-Hydroxydecanoyl-CoA <-> trans-Dec-2-enoyl-CoA + Water | cytosol | 4.2.1.17 | YQY_RS0112715 or YQY_RS0121750 | -
HACD5: 3-hydroxyacyl-CoA dehydrogenase (3-oxododecanoyl-CoA) | 3-Oxododecanoyl-CoA + proton + Nicotinamide adenine dinucleotide - reduced <-> (S)-3-Hydroxydodecanoyl-CoA + Nicotinamide adenine dinucleotide | cytosol | 1.1.1.35 | (YQY_RS0121750 or YQY_RS0112715) and unknown gene | -
ECOAH5: 3-hydroxyacyl-CoA dehydratase (3-hydroxydodecanoyl-CoA) | (S)-3-Hydroxydodecanoyl-CoA <-> trans-Dodec-2-enoyl-CoA + Water | cytosol | 4.2.1.17 | YQY_RS0121750 or YQY_RS0112715 | -
HACD6: 3-hydroxyacyl-CoA dehydrogenase (3-oxotetradecanoyl-CoA) | 3-Oxotetradecanoyl-CoA + proton + Nicotinamide adenine dinucleotide - reduced <-> (S)-3-Hydroxytetradecanoyl-CoA + Nicotinamide adenine dinucleotide | cytosol | 1.1.1.35 | unknown gene and (YQY_RS0112715 or YQY_RS0121750) | -
ECOAH6: 3-hydroxyacyl-CoA dehydratase (3-hydroxytetradecanoyl-CoA) | (S)-3-Hydroxytetradecanoyl-CoA <-> Water + trans-Tetradec-2-enoyl-CoA | cytosol | 4.2.1.17 | YQY_RS0112715 or YQY_RS0121750 | -
HACD7: 3-hydroxyacyl-CoA dehydrogenase (3-oxohexadecanoyl-CoA) | 3-oxopalmitoyl-CoA(4-) + proton + Nicotinamide adenine dinucleotide - reduced <-> (S)-3-Hydroxyhexadecanoyl-CoA + Nicotinamide adenine dinucleotide | cytosol | 1.1.1.35 | unknown gene and (YQY_RS0121750 or YQY_RS0112715) | -
ECOAH7: 3-hydroxyacyl-CoA dehydratase (3-hydroxyhexadecanoyl-CoA) | (S)-3-Hydroxyhexadecanoyl-CoA <-> Water + trans-Hexadec-2-enoyl-CoA | cytosol | 4.2.1.17 | YQY_RS0112715 or YQY_RS0121750 | -
HADPCOADH3: 3-hydroxyadipyl-CoA dehydrogenase (NADH) | (3S)-3-Hydroxyadipyl-CoA + Nicotinamide adenine dinucleotide -> proton + Nicotinamide adenine dinucleotide - reduced + 3-Oxoadipyl-CoA | cytosol | 1.1.1.35 | unknown gene and (YQY_RS0112715 or YQY_RS0121750) | -